Pathway: Pyrimidine metabolism - Corynebacterium pseudotuberculosis 48252
KEGG pathway cpse00240
Organism: Corynebacterium pseudotuberculosis 48252 (Prokaryotes > Bacteria > Actinomycetota > Corynebacterium)
Derived from the reference map by orthology, which does not show that the pathway is active here.
Class: Metabolism > Nucleotide metabolism

## Pyrimidine deoxyribonucleotide biosynthesis, UDP => dTTP (module M00938, complete in this genome)
(1) UDP => dUDP. dUDP + Thioredoxin disulfide + H2O <=> Thioredoxin + UDP (R02018, EC 1.17.4.1). Catalysed by ribonucleoside-diphosphate reductase alpha chain: CPTA_00045; ribonucleoside-diphosphate reductase beta chain: CPTA_00043, CPTA_00106.
(2) dUDP <=> dUTP. ATP + dUDP <=> ADP + dUTP (R02331, EC 2.7.4.6). Catalysed by nucleoside-diphosphate kinase: CPTA_02184.
(3) dUTP => dUMP. dUTP + H2O <=> dUMP + Diphosphate (R02100, EC 3.6.1.23). Catalysed by dUTP diphosphatase: CPTA_01778.
(4) dUMP => dTMP. dUMP + 5,10-Methylenetetrahydrofolate <=> Dihydrofolate + dTMP (R02101, EC 2.1.1.45). Catalysed by thymidylate synthase: CPTA_01183. Alternatively: 5,10-Methylenetetrahydrofolate + dUMP + NADPH + H+ <=> Tetrahydrofolate + dTMP + NADP+ (R06613, EC 2.1.1.148). Catalysed by thymidylate synthase (FAD): CPTA_01844.
(5) dTMP => dTDP. ATP + dTMP <=> ADP + dTDP (R02094, EC 2.7.4.9). Catalysed by dTMP kinase: CPTA_01064.
(6) dTDP <=> dTTP. ATP + dTDP <=> ADP + dTTP (R02093, EC 2.7.4.6). Catalysed by nucleoside-diphosphate kinase: CPTA_02184.

## Deoxyribonucleotide biosynthesis, ADP/GDP/CDP/UDP => dATP/dGTP/dCTP/dUTP (module M00053, complete in this genome)
(1) ADP => dADP. dADP + Thioredoxin disulfide + H2O <=> Thioredoxin + ADP (R02017, EC 1.17.4.1). Catalysed by ribonucleoside-diphosphate reductase alpha chain: CPTA_00045; ribonucleoside-diphosphate reductase beta chain: CPTA_00043, CPTA_00106.
(2) dADP => dATP. ATP + dADP <=> ADP + dATP (R01137, EC 2.7.4.6). Catalysed by nucleoside-diphosphate kinase: CPTA_02184.
(3) New starting compound: GDP => dGDP. dGDP + Thioredoxin disulfide + H2O <=> GDP + Thioredoxin (R02019, EC 1.17.4.1). Catalysed by ribonucleoside-diphosphate reductase alpha chain: CPTA_00045; ribonucleoside-diphosphate reductase beta chain: CPTA_00043, CPTA_00106.
(4) dGDP => dGTP. ATP + dGDP <=> ADP + dGTP (R01857, EC 2.7.4.6). Catalysed by nucleoside-diphosphate kinase: CPTA_02184.
(5) New starting compound: CDP => dCDP. dCDP + Thioredoxin disulfide + H2O <=> Thioredoxin + CDP (R02024, EC 1.17.4.1). Catalysed by ribonucleoside-diphosphate reductase alpha chain: CPTA_00045; ribonucleoside-diphosphate reductase beta chain: CPTA_00043, CPTA_00106.
(6) dCDP <=> dCTP. ATP + dCDP <=> ADP + dCTP (R02326, EC 2.7.4.6). Catalysed by nucleoside-diphosphate kinase: CPTA_02184.
(7) New starting compound: UDP => dUDP. Reaction R02018 (CPTA_00045, CPTA_00043, CPTA_00106), as in step 1 of module M00938.
(8) dUDP <=> dUTP. Reaction R02331 (CPTA_02184), as in step 2 of module M00938.

## De novo pyrimidine biosynthesis, glutamine (+ PRPP) => UMP (module M00051, partly present)
(1) L-Glutamine => Carbamoyl phosphate. 2 ATP + L-Glutamine + HCO3- + H2O <=> 2 ADP + Orthophosphate + L-Glutamate + Carbamoyl phosphate (R00575, EC 6.3.5.5). Catalysed by carbamoyl-phosphate synthase large subunit: CPTA_01702; carbamoyl-phosphate synthase small subunit: CPTA_01703.
(2) Carbamoyl phosphate => N-Carbamoyl-L-aspartate. Carbamoyl phosphate + L-Aspartate <=> Orthophosphate + N-Carbamoyl-L-aspartate (R01397, EC 2.1.3.2). Catalysed by aspartate carbamoyltransferase catalytic subunit: CPTA_01705.
(3) N-Carbamoyl-L-aspartate <=> (S)-Dihydroorotate. (S)-Dihydroorotate + H2O <=> N-Carbamoyl-L-aspartate (R01993, EC 3.5.2.3). Catalysed by dihydroorotase: CPTA_01704.
(4) (S)-Dihydroorotate <=> Orotate. (S)-Dihydroorotate + Quinone <=> Orotate + Hydroquinone (R01868, EC 1.3.5.2). Catalysed by dihydroorotate dehydrogenase: CPTA_01626.
(5) Orotate + 5-Phospho-alpha-D-ribose 1-diphosphate <=> Orotidine 5'-phosphate. Orotidine 5'-phosphate + Diphosphate <=> Orotate + 5-Phospho-alpha-D-ribose 1-diphosphate (R01870, EC 2.4.2.10). Catalysed by orotate phosphoribosyltransferase: CPTA_00247.
(6) Orotidine 5'-phosphate => UMP. Orotidine 5'-phosphate <=> UMP + CO2 (R00965, EC 4.1.1.23). Catalysed by orotidine-5'-phosphate decarboxylase: CPTA_01701.

## Pyrimidine ribonucleotide biosynthesis, UMP => UDP/UTP,CDP/CTP (module M00052, partly present)
(1) UMP <=> UDP. ATP + UMP <=> ADP + UDP (R00158, EC 2.7.4.22). Catalysed by uridylate kinase: CPTA_01889.
(2) UDP <=> UTP. ATP + UDP <=> ADP + UTP (R00156, EC 2.7.4.6). Catalysed by nucleoside-diphosphate kinase: CPTA_02184.
(3) UTP => CTP. Reaction R00571 or R00573. No gene is listed for this step.
(4) CTP <=> CDP. ATP + CDP <=> ADP + CTP (R00570, EC 2.7.4.6). Catalysed by nucleoside-diphosphate kinase: CPTA_02184.

## Further reactions
Uracil => UMP. UMP + Diphosphate <=> Uracil + 5-Phospho-alpha-D-ribose 1-diphosphate (R00966, EC 2.4.2.9). Catalysed by uracil phosphoribosyltransferase: CPTA_01015; pyrimidine operon attenuation protein / uracil phosphoribosyltransferase: CPTA_01706.
UMP => Uridine. UMP + H2O <=> Uridine + Orthophosphate (R00963, EC 3.1.3.5). Catalysed by 5'-nucleotidase: CPTA_02094.
Uridine => Uracil. Uridine + H2O <=> Uracil + D-Ribose (R01080, EC 3.2.2.3). Catalysed by inosine/uridine nucleosidase: CPTA_00156.
dUMP => dUDP. ATP + dUMP <=> ADP + dUDP (R02098, EC 2.7.4.9). Catalysed by dTMP kinase: CPTA_01064.
dUMP => Deoxyuridine. dUMP + H2O <=> Deoxyuridine + Orthophosphate (R02102, EC 3.1.3.5). Catalysed by 5'-nucleotidase: CPTA_02094.
Deoxyuridine <=> Uracil. Deoxyuridine + Orthophosphate <=> Uracil + 2-Deoxy-D-ribose 1-phosphate (R02484, EC 2.4.2.4). Catalysed by thymidine phosphorylase: CPTA_00392.
dTMP => Thymidine. dTMP + H2O <=> Thymidine + Orthophosphate (R01569, EC 3.1.3.5). Catalysed by 5'-nucleotidase: CPTA_02094.
Thymidine <=> Thymine + 2-Deoxy-D-ribose 1-phosphate. Thymidine + Orthophosphate <=> Thymine + 2-Deoxy-D-ribose 1-phosphate (R01570, EC 2.4.2.4). Catalysed by thymidine phosphorylase: CPTA_00392.
dTTP => dTMP. dTTP + H2O <=> dTMP + Diphosphate (R11323, EC 3.6.1.-). Catalysed by nucleoside triphosphate pyrophosphatase: CPTA_01030.
UTP => UMP. UTP + H2O <=> UMP + Diphosphate (R00662, EC 3.6.1.-). Catalysed by nucleoside triphosphate pyrophosphatase: CPTA_01030.
UTP => dUTP. UTP + Formate <=> dUTP + CO2 + H2O (R11635, EC 1.1.98.6). Catalysed by ribonucleoside-triphosphate reductase (formate): CPTA_00864.
CTP => CMP. CTP + H2O <=> CMP + Diphosphate (R00515, EC 3.6.1.-). Catalysed by nucleoside triphosphate pyrophosphatase: CPTA_01030.
CMP => Cytidine. CMP + H2O <=> Cytidine + Orthophosphate (R00511, EC 3.1.3.5). Catalysed by 5'-nucleotidase: CPTA_02094.
CMP <=> CDP. ATP + CMP <=> ADP + CDP (R00512, EC 2.7.4.25). Catalysed by CMP/dCMP kinase: CPTA_01545.
dCMP => Deoxycytidine. dCMP + H2O <=> Deoxycytidine + Orthophosphate (R01664, EC 3.1.3.5). Catalysed by 5'-nucleotidase: CPTA_02094.
dCMP <=> dCDP. ATP + dCMP <=> ADP + dCDP (R01665, EC 2.7.4.25). Catalysed by CMP/dCMP kinase: CPTA_01545.
2'-Deoxy-5-hydroxymethylcytidine-5'-diphosphate => 2'-Deoxy-5-hydroxymethylcytidine-5'-triphosphate. 2'-Deoxy-5-hydroxymethylcytidine-5'-diphosphate + ATP <=> 2'-Deoxy-5-hydroxymethylcytidine-5'-triphosphate + ADP (R00139, EC 2.7.4.6). Catalysed by nucleoside-diphosphate kinase: CPTA_02184.
Deoxycytidine => Deoxyuridine. Deoxycytidine + H2O <=> Deoxyuridine + Ammonia (R02485, EC 3.5.4.5). Catalysed by cytidine deaminase: CPTA_00391.
dCTP => dUTP. dCTP + H2O <=> dUTP + Ammonia (R02325, EC 3.5.4.13). Catalysed by dCTP deaminase: CPTA_00325.
Cytidine => Uridine. Cytidine + H2O <=> Uridine + Ammonia (R01878, EC 3.5.4.5). Catalysed by cytidine deaminase: CPTA_00391.
CTP => dCTP. CTP + Formate <=> dCTP + CO2 + H2O (R11636, EC 1.1.98.6). Catalysed by ribonucleoside-triphosphate reductase (formate): CPTA_00864.

## Modules complete in this genome
Deoxyribonucleotide biosynthesis, ADP/GDP/CDP/UDP => dATP/dGTP/dCTP/dUTP (M00053)
Pyrimidine deoxyribonucleotide biosynthesis, UDP => dTTP (M00938)
